SRR9220324.asm1 (Gibbons-Lab/2021_microbiome_course_data), a genome-scale metabolic model of an organism or community that the file does not name: subsystems with one or two reactions
The model file names no subsystems; reactions are grouped by the subsystem or pathway that their identifiers have in BiGG, VMH, KEGG or MetaCyc, so a group may be only a fragment of its pathway.

Pantothenate and CoA biosynthesis
1. 2-dehydropantoate formaldehyde-lyase (3-methyl-2-oxobutanoate-forming) (2DHPFALDL), EC 2.1.2.11, 4.1.2.12
   2-Dehydropantoate <-> 3-Methyl-2-oxobutanoate + Formaldehyde  (cytosol)

Ubiquinone and other terpenoid-quinone biosynthesis
1. 2 succinyl 6 hydroxy 2 4 cyclohexadiene 1 carboxylate synthase (2S6HCCi), EC 2.2.1.9, 2.5.1.64, 4.1.1.71, 4.1.3.-, 4.2.99.20
   2-Oxoglutarate + H+ + Isochorismate <-> 2-Succinyl-6-hydroxy-2,4-cyclohexadiene-1-carboxylate + CO2 + Pyruvate  (cytosol)
2. R05611 (OPP)
   All-trans-Heptaprenyl diphosphate + Isopentenyl diphosphate -> All-trans-Octaprenyl diphosphate + Diphosphate  (cytosol)

Benzoate degradation
1. 3-oxoadipyl-CoA thiolase (3OXCOAT), EC 2.3.1.16, 2.3.1.174
   Coenzyme A + 3-Oxoadipyl-CoA -> Acetyl-CoA + Succinyl-CoA  (cytosol)
2. 4 carboxymuconolactone decarboxylase (CMLDC), EC 4.1.1.44
   4-Carboxymuconolactone + H+ -> 5-Oxo-4,5-dihydrofuran-2-acetate + CO2  (cytosol)
   Genes: k141_263_145

Aminosugars metabolism
1. Phosphoacetylglucosamine mutase (ACGAMPM), EC 5.4.2.3
   N-Acetyl-D-glucosamine 6-phosphate <-> N-Acetyl-D-glucosamine 1-phosphate  (cytosol)
   Genes: k141_53_3

Riboflavin metabolism
1. Acid phosphatase (FMN) (ACP1_FMN), EC 3.1.3.102, 3.1.3.2
   FMN C17H19N4O9P + H2O -> Phosphate + Riboflavin C17H20N4O6  (cytosol)
   Genes: k141_245_459 or k141_88_225
2. Diaminohydroxyphosphoribosylaminopyrimidine deaminase (DHPPDA)
   2 5 Diamino 6 hydroxy 4 5 phosphoribosylamino pyrimidine + H2O + H+ -> 5-Amino-6-(5'-phosphoribosylamino)uracil + Ammonium  (cytosol)
   Genes: k141_285_19

Selenoamino acid metabolism
1. O3-Acetyl-L-serine acetate-lyase (adding hydrogen sulfide), cytosol (ACSERL), EC 2.5.1.47
   O-Acetyl-L-serine + Selenide -> Acetate + Selenocysteine  (cytosol)
   Genes: k141_240_16
2. Selenocysteine lyase (nadph) (SELCYSLY3)
   Nicotinamide adenine dinucleotide phosphate - reduced + Selenocysteine -> L-Alanine + Nicotinamide adenine dinucleotide phosphate + Selenide  (cytosol)
   Genes: k141_263_39

Alternate Carbon, Butanediol Metabolism
1. Acetoin dehydrogenase (ACTD2)
   R Acetoin + Coenzyme A + Nicotinamide adenine dinucleotide -> Acetaldehyde + Acetyl-CoA + H+ + Nicotinamide adenine dinucleotide - reduced  (cytosol)
   Genes: k141_263_155

Nucleotides
1. Adenylate kinase (d form) (ADKd)
   DAMP + DATP <-> 2 DADP  (cytosol)
   Genes: k141_245_402

Vitamins & Cofactor Biosynthesis
1. MNXR85327 (ADOCBIAH), EC 3.5.1.90
   Adenosyl cobinamide + H2O <-> Adenosyl-cobyric acid + 1-Aminopropan-2-ol  (cytosol)
   Genes: k141_245_24

Coenzymes and prosthetic groups
1. 4 amino 5 hydroxymethyl 2 methylpyrimidine synthetase (AHMMPS_1)
   5-amino-1-(5-phospho-D-ribosyl)imidazole + H2O -> 4-Amino-5-hydroxymethyl-2-methylpyrimidine + Glycolaldehyde + 0.5 O2 + Phosphate  (cytosol)
   Genes: k141_263_100

Amino acid metabolism: Cysteine and Methionine metabolism
1. O-aceytlhomoserine thiol lyase (AHSERL2_1)
   O Acetyl L homoserine + Hydrogen sulfide -> Acetate + L-Homocysteine + H+  (cytosol)
   Genes: k141_240_147 or k141_285_23

IMP Biosynthesis
1. Phosphoribosylaminoimidazole carboxylase (AIRCr), EC 4.1.1.21
   5-amino-1-(5-phospho-D-ribosyl)imidazole + CO2 <-> 5-amino-1-(5-phospho-D-ribosyl)imidazole-4-carboxylate + H+  (cytosol)
   Genes: k141_240_51 or k141_240_52 or (k141_240_51 and k141_240_52)

Stickland Reaction
1. Branched-chain-amino-acid transaminase (ILETA2)
   (S)-3-Methyl-2-oxopentanoate + L-Glutamate <-> 2-Oxoglutarate + L-Isoleucine  (cytosol)
   Genes: k141_263_73
2. D-alanine transaminase (ALATA_D), EC 2.6.1.21
   2-Oxoglutarate + D-Alanine <-> D-Glutamate + Pyruvate  (cytosol)
   Genes: k141_174_30

Glycerolipid metabolism
1. Alcohol dehydrogenase  glycerol  NADP (ALCD19y), EC 1.1.1.2, 1.1.1.21, 1.1.1.372, 1.1.1.72
   D-Glyceraldehyde + H+ + Nicotinamide adenine dinucleotide phosphate - reduced <-> Glycerol + Nicotinamide adenine dinucleotide phosphate  (cytosol)
   Genes: k141_219_33 or k141_245_379 or k141_285_3

Other Amino Acid Metabolism
1. Amidase (AMID4), EC 3.5.1.4
   Acetamide + H2O -> Acetate + Ammonium  (cytosol)
   Genes: k141_174_51
2. Choline dehydrogenase (CHOLD), EC 1.1.1.1
   Choline + Nicotinamide adenine dinucleotide -> Betaine aldehyde + H+ + Nicotinamide adenine dinucleotide - reduced  (cytosol)
   Genes: k141_245_379 or k141_285_3

Phenylalanine, tyrosine and tryptophan biosynthesis
1. Anthranilate synthase 2 (ANS2), EC 4.1.3.27
   Chorismate + Ammonium -> Anthranilate + H2O + H+ + Pyruvate  (cytosol)
   Genes: k141_245_60 or k141_263_225 or (k141_245_60 and k141_263_225)

Cofactor and Prosthetic Group Biosynthesis, Pantothenate and CoA Biosynthesis
1. ATP:pantetheine-4'-phosphate adenylyltransferase (APPAT), EC 2.7.7.3
   ATP + H+ + Pantetheine 4'-phosphate -> Dephospho-CoA + Diphosphate  (cytosol)
   Genes: k141_245_282

Alanine, aspartate and glutamate metabolism
1. Aspartate 4-decarboxylase (ASP4DC), EC 4.1.1.12
   L-Aspartate + H+ -> L-Alanine + CO2  (cytosol)
   Genes: k141_58_9

Cell Envelope Biosynthesis, Cellulose Metabolism
1. Beta glucosidase  periplasmic (BGLApp)
   Cellobiose + H2O -> 2 D-Glucose  (periplasm)
   Genes: k141_88_17

Other function
1. Choline dehydrogenase  FAD dependent (CHOLD2), EC 1.1.99.1
   Choline + Flavin adenine dinucleotide oxidized -> Betaine aldehyde + Flavin adenine dinucleotide reduced  (cytosol)
   Genes: k141_240_58

Carbon metabolism
1. MNXR26399 (COCO2)
   Carbon monoxide + 2 Oxidized ferredoxin + H2O <-> CO2 + 2 Reduced ferredoxin + 2 H+  (cytosol)

Heavy Metal Tolerance
1. Copper  Cu2  transport out via proton antiport  periplasm (CU2t4pp)
   Copper [cytosol] + H+ [periplasm] + Potassium [periplasm] -> Copper [periplasm] + H+ [cytosol] + Potassium [cytosol]
   Genes: k141_88_114

Membrane bioenergetics
1. Menaquinol oxidase  71 protons (CYTB_B2)
   2 H+ [cytosol] + Menaquinol 7 [cytosol] + 0.5 O2 [cytosol] -> H2O [cytosol] + 2 H+ [extracellular space] + Menaquinone 7 [cytosol]
   Genes: k141_174_99

Alternate Carbon and Nitrogen source, D Amino acids Metabolism
1. D Amino acid dehydrogenase  D met (DAAD4)
   Flavin adenine dinucleotide oxidized + H2O + D-Methionine -> 2-keto-4-methylthiobutyrate + Flavin adenine dinucleotide reduced + Ammonium  (cytosol)

One carbon pool by folate
1. Dihydrofolate reductase (NAD+) (DHFR2i), EC 1.5.1.3
   7,8-Dihydrofolate + H+ + Nicotinamide adenine dinucleotide - reduced -> Nicotinamide adenine dinucleotide + 5,6,7,8-Tetrahydrofolate  (cytosol)
   Genes: k141_245_457
2. Glycine cleavage complex (GCCb), EC 2.1.2.10
   S Aminomethyldihydrolipoylprotein CH6NS2X + 5,6,7,8-Tetrahydrofolate -> Dihydrolipolprotein H2S2X + 5,10-Methylenetetrahydrofolate + Ammonium  (cytosol)
   Genes: k141_180_10

NAD Metabolism
1. Deamino-NAD+ nucleotidohydrolase (DNADDP), EC 3.6.1.22, 3.6.1.9
   Deamino-NAD+ + H2O -> AMP + 2 H+ + Nicotinate D-ribonucleotide  (cytosol)
   Genes: k141_180_9
2. Nicotinate-mononucleotide adenylyltransferase (NADS2), EC 6.3.5.1
   ATP + Deamino-NAD+ + L-Glutamine + H2O -> AMP + L-Glutamate + H+ + Nicotinamide adenine dinucleotide + Diphosphate  (cytosol)
   Genes: k141_88_231

Pyrimidine catabolism
1. Dihydrouracil dehydrogenase (NADP) (DURAD), EC 1.3.1.2
   5,6-dihydrouracil + Nicotinamide adenine dinucleotide phosphate <-> H+ + Nicotinamide adenine dinucleotide phosphate - reduced + Uracil  (cytosol)
   Genes: k141_263_97

Methionine Salvage
1. Enolase-phosphatase E1 (ENOPH), EC 3.1.3.77
   2,3-diketo-5-methylthio-1-phosphopentane + H2O -> 1,2-Dihydroxy-5-(methylthio)pent-1-en-3-one + Phosphate  (cytosol)

Fatty Acid Degradation
1. Fatty acid  CoA ligase  tetradecanoate (FACOAL140)
   ATP + Coenzyme A + Tetradecanoate (n-C14:0) -> AMP + Diphosphate + Tetradecanoyl-CoA (n-C14:0CoA)  (cytosol)
   Genes: k141_174_98 or k141_243_46 or k141_263_113 or k141_263_114 or k141_263_236 or k141_263_50
2. R hydroxy acyl CoA thioesterase  C40 (HBRCH)
   (R)-3-Hydroxybutyryl-CoA + H2O -> (R)-3-Hydroxybutanoate + Coenzyme A + H+  (cytosol)
   Genes: k141_285_15

Cholesterol metabolism
1. Farnesyltranstransferase (FRTT), EC 2.5.1.29
   Farnesyl diphosphate + Isopentenyl diphosphate -> Geranylgeranyl diphosphate + Diphosphate  (cytosol)
   Genes: k141_88_207 or k141_88_63

Lysine degradation
1. GCDH
   Glutaryl-CoA mitochondria <-> Crotonoyl-CoA + CO2 + H+  (cytosol)

Vitamin B12 and protoheme metabolism
1. GDOCBIK
   Adenosyl cobinamide + GTP <-> Adenosyl cobinamide phosphate + GDP + H+  (cytosol)

Glucan Metabolism
1. Glucan hydrolysis by beta-1,4- and beta-1,3 glucosidase (GLS)
   Beta-1,3/1,4-glucan (Barley, n=4, Glc beta1->3,4 Glc) + 3 H2O -> 4 D-Glucose  (cytosol)
   Genes: k141_88_17 or k141_88_26
2. Glucan hydrolysis by beta-1,4- and beta-1,3 glucosidase (GLS2)
   Beta-1,3/1,4-glucan (Barley, n=6, Glc beta1->3,4 Glc) + 5 H2O -> 6 D-Glucose  (cytosol)
   Genes: k141_88_17 or k141_88_26

Glutathione metabolism
1. Glutathione peridoxase (GTHPi), EC 1.11.1.9
   2 Reduced glutathione + Hydrogen peroxide -> Oxidized glutathione + 2 H2O  (cytosol)
   Genes: k141_243_46

Sulfite metabolism
1. 3-Mercaptopyruvate:Cyanide Sulfurtransferase (HMR_6515)
   Mercaptopyruvate + Sulfite -> Pyruvate + Thiosulfate  (cytosol)

Citrate cycle (TCA cycle)
1. Isocitrate dehydrogenase (NAD) (ICDHx), EC 1.1.1.286, 1.1.1.41
   Isocitrate + Nicotinamide adenine dinucleotide <-> 2-Oxoglutarate + CO2 + Nicotinamide adenine dinucleotide - reduced  (cytosol)
   Genes: k141_180_13

Lipids
1. B-ketoacyl synthetase (n-C14:0) (KAS2), EC 2.3.1.41
   Acetyl-CoA + 17 H+ + 6 Malonyl CoA + 12 Nicotinamide adenine dinucleotide phosphate - reduced -> 6 CO2 + 7 Coenzyme A + 5 H2O + 12 Nicotinamide adenine dinucleotide phosphate + Tetradecanoate (n-C14:0)  (cytosol)
   Genes: k141_263_78

Fatty acid elongation
1. B-ketoacyl synthetase (palmitate, n-C16:0) (KAS8), EC 2.3.1.41, 2.3.1.85
   Acetyl-CoA + 20 H+ + 7 Malonyl CoA + 14 Nicotinamide adenine dinucleotide phosphate - reduced -> 7 CO2 + 8 Coenzyme A + 6 H2O + Hexadecanoate (n-C16:0) + 14 Nicotinamide adenine dinucleotide phosphate  (cytosol)
   Genes: k141_263_78

L-alpha-aminoadipic acid (L-AAA) biosynthesis
1. R00457 (LAT)
   2-Oxoglutarate + L-Lysine <-> L 2 Aminoadipate 6 semialdehyde + L-Glutamate  (cytosol)

Laminarine Metabolism
1. Laminaribiase (LMN2)
   H2O + Laminaribiose -> 2 D-Glucose  (cytosol)
   Genes: k141_88_17 or k141_88_26

Alternate Carbon
1. Manose epimerase (MANE)
   D-Mannose <-> D-Glucose  (cytosol)
   Genes: k141_88_132

Terpenoid backbone biosynthesis
1. MECDPDH4E
   2-C-methyl-D-erythritol 2,4-cyclodiphosphate + Reduced ferredoxin + H+ <-> Oxidized ferredoxin + 1-hydroxy-2-methyl-2-(E)-butenyl 4-diphosphate + H2O  (cytosol)
   Genes: k141_88_60
2. 2C-methyl-D-erythritol 2,4 cyclodiphosphate dehydratase (MECDPDH_syn)
   2-C-methyl-D-erythritol 2,4-cyclodiphosphate + Nicotinamide adenine dinucleotide phosphate - reduced -> 1-hydroxy-2-methyl-2-(E)-butenyl 4-diphosphate + H2O + Nicotinamide adenine dinucleotide phosphate  (cytosol)
   Genes: k141_88_60

Cysteine and methionine metabolism
1. METRR
   L-Methionine <-> D-Methionine  (cytosol)

Sulfur metabolism
1. Metanesulfonate reductase  NADPH2 (MSULR), EC 1.8.2.2
   Methanethiol + 3 H2O + 3 Nicotinamide adenine dinucleotide phosphate <-> 4 H+ + Methanesulfonate + 3 Nicotinamide adenine dinucleotide phosphate - reduced  (cytosol)
2. PAPSSH, EC 3.6.2.2
   2 H+ + Adenosine 3',5'-bisphosphate + Sulfate <-> H2O + 3'-Phosphoadenylyl sulfate  (cytosol)

Cofactor biosynthesis: Folate biosynthesis
1. 5, 10 methylenetetrahydrofolate reductase NADPH (MTHFR3_1), EC 1.5.1.20
   2 H+ + 5,10-Methylenetetrahydrofolate + Nicotinamide adenine dinucleotide phosphate - reduced -> 5-Methyltetrahydrofolate + Nicotinamide adenine dinucleotide phosphate  (cytosol)
   Genes: k141_263_90

Nicotinate and nicotinamide metabolism
1. NAPRTase (rev) (NAPRT), EC 2.4.2.11
   H+ + Nicotinate + 5-Phospho-alpha-D-ribose 1-diphosphate <-> Nicotinate D-ribonucleotide + Diphosphate  (cytosol)
   Genes: k141_245_288

Channel-type facilitator
1. Nitrite transport, extracellular (NARK)
   Nitrite [cytosol] <-> Nitrite [extracellular space]
2. Cation Diffusion Facilitator (Cdf) Tcdb:2.A.4.2.3 (r2465_1)
   Zinc [extracellular space] -> Zinc [cytosol]
   Genes: k141_263_130

Other
1. Ammomnium proton dissociation (NH3c)
   H+ + Ammonia <-> Ammonium  (cytosol)
   Genes: none (spontaneous)

NO3 transport
1. Nitrate transport, extracellular (NO3t)
   Nitrate [extracellular space] <-> Nitrate [cytosol]

Biomass and maintenance functions
1. Nucleoside-triphosphatase (ATP) (NTP1), EC 3.6.1.15, 3.6.1.3, 3.6.1.5, 3.6.1.8, 3.6.3.1, 3.6.3.10, 3.6.3.11, 3.6.3.12, 3.6.3.14, 3.6.3.15, 3.6.3.16, 3.6.3.17, 3.6.3.18, 3.6.3.19, 3.6.3.2, 3.6.3.20, 3.6.3.21, 3.6.3.22, 3.6.3.23, 3.6.3.24, 3.6.3.25, 3.6.3.26, 3.6.3.27, 3.6.3.28, 3.6.3.29, 3.6.3.3, 3.6.3.30, 3.6.3.31, 3.6.3.32, 3.6.3.33, 3.6.3.34, 3.6.3.35, 3.6.3.36, 3.6.3.37, 3.6.3.38, 3.6.3.39, 3.6.3.4, 3.6.3.40, 3.6.3.41, 3.6.3.42, 3.6.3.43, 3.6.3.44, 3.6.3.46, 3.6.3.47, 3.6.3.48, 3.6.3.49, 3.6.3.5, 3.6.3.50, 3.6.3.51, 3.6.3.52, 3.6.3.53, 3.6.3.54, 3.6.3.6, 3.6.3.7, 3.6.3.8, 3.6.3.9, 3.6.4.1, 3.6.4.10, 3.6.4.11, 3.6.4.12, 3.6.4.13, 3.6.4.2, 3.6.4.3, 3.6.4.4, 3.6.4.5, 3.6.4.6, 3.6.4.7, 3.6.4.8, 3.6.4.9
   ATP + H2O -> ADP + H+ + Phosphate  (cytosol)
   Genes: k141_75_7
2. ATP maintenance requirement (ATPM), EC 3.6.1.15, 3.6.1.3, 3.6.1.5
   ATP + H2O -> ADP + H+ + Phosphate  (cytosol)

Nitrite metabolism
1. NTRARz
   Nitrate + Reduced thioredoxin -> H2O + Nitrite + Oxidized thioredoxin  (cytosol)
   Genes: k141_243_46

ORN transport
1. Ornithine transport via ABC system (ORNabc), EC 3.6.3.21
   ATP [cytosol] + H2O [cytosol] + Ornithine [extracellular space] -> ADP [cytosol] + H+ [cytosol] + Ornithine [cytosol] + Phosphate [cytosol]
   Genes: k141_240_33

TCA cycle
1. Pyruvate carboxylase (PC), EC 6.4.1.1
   ATP + Bicarbonate + Pyruvate -> ADP + H+ + Oxaloacetate + Phosphate  (cytosol)
   Genes: k141_245_314
2. Pyruvate dehydrogenase (dihydrolipoamide dehydrogenase) reversible (PDHcr), EC 1.8.1.4
   Dihydrolipoamide + Nicotinamide adenine dinucleotide -> H+ + Lipoamide + Nicotinamide adenine dinucleotide - reduced  (cytosol)
   Genes: k141_243_45 or k141_88_274

Vitamin B6 metabolism
1. Pyridoxamine-pyruvic transaminase (PDYXPT_c)
   Pyridoxamine + Pyruvate <-> L-Alanine + Pyridoxal  (cytosol)
2. Pyridoxine:NADP+ 4-oxidoreductase (PYDXOR), EC 1.1.1.65
   H+ + Nicotinamide adenine dinucleotide phosphate - reduced + Pyridoxal -> Nicotinamide adenine dinucleotide phosphate + Pyridoxine  (cytosol)
   Genes: k141_245_284

Phenylalanine metabolism
1. Phenethylamine oxidase (PEAMNO), EC 1.4.3.21, 1.4.3.22, 1.4.3.4, 1.4.3.6
   H2O + O2 + Phenethylamine -> Hydrogen peroxide + Ammonium + Phenylacetaldehyde  (cytosol)

Aromatic Compounds Degradation, Phenylacetyl CoA Catabolom
1. Phenethylamine pqq  oxidoreductase  deaminating (PEAMNO2pp)
   H2O + Phenethylamine + Pyrroloquinoline-quinone -> Ammonium + Phenylacetaldehyde + Reduced pyrroloquinoline-quinone  (periplasm)

Pyruvate metabolism/TCA Reactions
1. Phosphoenolpyruvate carboxylase (PEPC)
   Bicarbonate + Phosphoenolpyruvate -> Oxaloacetate + Phosphate  (cytosol)
   Genes: k141_245_47

Calvin cycle/Pentose phosphate pathway
1. Phosphoketolase (fructose-6-phosphate utilizing) (PKETF)
   D-Fructose 6-phosphate + Phosphate -> Acetyl phosphate + D-Erythrose 4-phosphate + H2O  (cytosol)
   Genes: k141_263_11

Propanoate metabolism
1. Propionyl-CoA carboxylase (PPCOAC), EC 6.4.1.3
   ATP + Bicarbonate + Propanoyl-CoA -> ADP + H+ + (S)-Methylmalonyl-CoA + Phosphate  (cytosol)
   Genes: k141_245_315 or (k141_245_314 and k141_245_315)

Inorganic polyphosphates metabolism
1. Polyphosphate utilization  GDP dependent (PPK50_B)
   47 GDP + Polyphosphate 50 -> 47 GTP + Inorganic triphosphate  (cytosol)
   Genes: k141_245_186
2. Polyphosphate kinase  PolyP synthesis (PPK50r)
   47 ATP + Inorganic triphosphate <-> 47 ADP + Polyphosphate 50  (cytosol)
   Genes: k141_245_186

CoA Biosynthesis
1. 4'-Phosphopantothenate:L-cysteine ligase (PPNCL3), EC 6.3.2.5
   D-4'-Phosphopantothenate + ATP + L-Cysteine -> N-((R)-4-Phosphopantothenoyl)-L-cysteine + AMP + H+ + Diphosphate  (cytosol)
   Genes: k141_240_10

Translation
1. Pseudouridylate synthase (PSUDS)
   Alpha-D-Ribose 5-phosphate + Uracil -> H2O + Pseudouridine 5 phosphate  (cytosol)
   Genes: k141_38_8 or k141_88_93

Raffinose Metabolism
1. Raffinose hydrolyzing enzyme (RAFH), EC 3.2.1.26
   H2O + Raffinose -> D-Fructose + Melibiose  (cytosol)
   Genes: k141_88_67

Alternate Carbon source
1. Raffinose hydrolase (RAFHpp), EC 3.2.1.26
   H2O + Raffinose -> D-Fructose + Melibiose  (periplasm)
   Genes: k141_88_67

Oxidoreduction of electron transfer metabolites
1. Succinyl-coA reductase (NADPH) (SSCOARy), EC 1.2.1.76
   H+ + Nicotinamide adenine dinucleotide phosphate - reduced + Succinyl-CoA <-> Coenzyme A + Nicotinamide adenine dinucleotide phosphate + Succinic semialdehyde  (cytosol)
   Genes: k141_245_379

Phosphate and sulfur
1. Sulfite reductase  NADPH2 (SULR_1), EC 1.8.1.2
   3 H2O + Hydrogen sulfide + 3 Nicotinamide adenine dinucleotide phosphate <-> 5 H+ + 3 Nicotinamide adenine dinucleotide phosphate - reduced + Sulfite  (cytosol)

Thiamin Biosynthesis
1. THZSN
   L-Cysteine + 1-deoxy-D-xylulose + L-Tyrosine -> 4-Hydroxy-benzyl alcohol + 4-Methyl-5-(2-hydroxyethyl)-thiazole + CO2 + H2O + 2 H+ + Ammonium + Pyruvate  (cytosol)
   Genes: k141_245_127

Tryptophan metabolism
1. Tryptophan transaminase (TRPTA), EC 2.6.1.27
   2-Oxoglutarate + L-Tryptophan <-> L-Glutamate + Indolepyruvate  (cytosol)
   Genes: k141_243_32 or k141_245_256 or k141_245_305 or k141_58_9

Aminosugar metabolism
1. UDP-N-acetylglucosamine 4-epimerase (UAG4Ei), EC 5.1.3.2, 5.1.3.7
   UDP-N-acetyl-D-glucosamine <-> UDP-N-acetyl-D-galactosamine  (cytosol)
   Genes: k141_245_460

Peptidoglycan Metabolism
1. UDP-N-acetylglucosamine-N-acetylmuramyl-(pentapeptide)pyrophosphoryl-undecaprenol N-acetylglucosamine transferase (UAGPT2), EC 2.4.1.227
   Undecaprenyl-diphospho-N-acetylmuramoyl-L-alanyl-gamma-D-glutamyl-L-lysyl-D-alanyl-D-alanine + UDP-N-acetyl-D-glucosamine -> H+ + Undecaprenyl-diphospho-N-acetylmuramoyl-(N-acetylglucosamine)-L-alanyl-gamma-D-glutamyl-L-lysyl-D-alanyl-D-alanine + UDP  (cytosol)
   Genes: k141_88_129